One subsystem of Path2Models BMID000000141844, a genome-scale metabolic model of Thermovibrio ammonificans (strain DSM 15698 / JCM 12110 / HB-1): 2 reactions and 1 gene.
The model assigns no subsystems; reactions are grouped by the KEGG pathway of their KEGG reaction, so a group may be only a fragment of its pathway. Arrows are two-way because the pipeline did not curate directions.

- H(+) + (3E)-2-oxohex-3-enedioate <=> CO(2) + 2-Hydroxy-2,4-pentadienoate in the intracellular. 4-Oxalocrotonate carboxy-lyase (EC 4.1.1.77), no gene assigned. KEGG R02602.
- H(+) + NADH(2-) + acetyl-CoA(4-) <=> CoA + acetaldehyde + NAD(+) in the intracellular. acetaldehyde:NAD+ oxidoreductase (CoA-acetylating) (EC 1.2.1.10), encoded by MetaCyc_GI3X_507_MONOMER. KEGG R00228.

Subsystem: Dioxin degradation